1359159.3 (emmamglass/PATHGENN): Alanine, aspartate and glutamate metabolism
Organism: Anaplasma phagocytophilum str. HGE2
8 reactions and 9 genes.
The model file names no subsystems; reactions are grouped by the subsystem or pathway that their identifiers have in BiGG, VMH, KEGG or MetaCyc, so a group may be only a fragment of its pathway.
The model names genes by KEGG entries, such as apd:YYY_03170. These are probably homologs, not this organism's own genes.

1. (S)-1-Pyrroline-5-Carboxylate:Nadp+ Oxidoreductase (rxn33563_c), EC 1.5.1.12
   1-Pyrroline-5-carboxylate + 2 H2O + NADP <=> NADPH + L-Glutamate + H+  (cytosol)
   Genes: apd:YYY_03170

2. GOGAT (rxn27889_c), EC 1.4.1.13
   NADP + 2 L-Glutamate <=> NADPH + 2-Oxoglutarate + L-Glutamine + H+  (cytosol)
   Genes: rpc:RPC_0703

3. Glutamate Dehydrogenase 2 (rxn27887_c), EC 1.4.1.3, 1.4.1.4
   H2O + NADP + L-Glutamate <=> NADPH + NH3 + 2-Oxoglutarate + H+  (cytosol)
   Genes: rpc:RPC_0703

4. L-Glutamate:NAD+ oxidoreductase (deaminating) (rxn19827_c), EC 1.4.1.2, 1.4.1.3, 1.4.1.4
   H2O + NAD + L-Glutamate <=> NADH + NH3 + 2-Oxoglutarate + H+  (cytosol)
   Genes: apd:YYY_02680

5. 2-oxoglutarate-glutamate aminotransferase (rxn30355_c), EC 2.6.1.1
   2-Oxoglutarate + L-Aspartate <=> L-Glutamate + Oxaloacetate  (cytosol)
   Genes: aph:APH_0660

6. 1-Pyrroline-5-Carboxylate Dehydrogenase (rxn32901_c), EC 1.5.1.12
   2 H2O + NAD + 1-Pyrroline-5-carboxylate <=> NADH + L-Glutamate + H+  (cytosol)
   Genes: apd:YYY_03170

7. Glutamate-Ammonia Ligase (rxn19836_c), EC 6.3.1.2
   ATP + NH3 + L-Glutamate => ADP + Phosphate + L-Glutamine + H+  (cytosol)
   Genes: aph:APH_1061 or apd:YYY_05830

8. GLUN (rxn30680_c), EC 3.5.1.2, 3.5.1.38, 6.3.5.4
   H2O + L-Glutamine => NH3 + L-Glutamate  (cytosol)
   Genes: aph:APH_0381 or haxi:HAALTHF_04080n or aph:APH_0249

Genes: aph:APH_0381, haxi:HAALTHF_04080n, aph:APH_0249, rpc:RPC_0703, apd:YYY_02680, apd:YYY_03170, aph:APH_0660, aph:APH_1061, apd:YYY_05830